AGORA2 Rhodococcus erythropolis PR4: Purine synthesis
Organism: Rhodococcus erythropolis PR4
12 reactions and 14 genes.

1. adenylsuccinate lyase, EC 4.3.2.2
   N6-(1,2-Dicarboxyethyl)-AMP <-> AMP + Fumarate  (cytosol)
   Genes: 234621.6.peg.1482

2. adenylosuccinate lyase, EC 4.3.2.2
   (S)-2-[5-Amino-1-(5-phospho-D-ribosyl)imidazole-4-carboxamido]succinate <-> 5-Amino-1-(5-Phospho-D-ribosyl)imidazole-4-carboxamide + Fumarate  (cytosol)
   Genes: 234621.6.peg.1482

3. Phosphoribosylaminoimidazolecarboxamide Formyltransferase, EC 2.1.2.3
   10-Formyltetrahydrofolate + 5-Amino-1-(5-Phospho-D-ribosyl)imidazole-4-carboxamide <-> 5-Formamido-1-(5-phospho-D-ribosyl)imidazole-4-carboxamide + 5,6,7,8-Tetrahydrofolate  (cytosol)
   Genes: 234621.6.4972_12.peg

4. IMP Cyclohydrolase, EC 2.1.2.3, 3.5.4.10
   H2O + IMP <-> 5-Formamido-1-(5-phospho-D-ribosyl)imidazole-4-carboxamide  (cytosol)
   Genes: 234621.6.4972_12.peg

5. Glutamine Phosphoribosyldiphosphate Amidotransferase, EC 2.4.2.14
   L-glutamine + H2O + 5-Phospho-alpha-D-ribose 1-diphosphate -> L-glutamate + Diphosphate + 5-Phospho-beta-D-ribosylamine  (cytosol)
   Genes: 234621.6.5383.peg

6. phosphoribosylglycinamide synthetase, EC 6.3.4.13
   ATP + Glycine + 5-Phospho-beta-D-ribosylamine -> ADP + N1-(5-Phospho-D-ribosyl)glycinamide + H+ + phosphate  (cytosol)
   Genes: 234621.6.1469.peg

7. phosphoribosylglycinamide formyltransferase, irreversible, EC 2.1.2.2
   10-Formyltetrahydrofolate + N1-(5-Phospho-D-ribosyl)glycinamide -> N2-Formyl-N1-(5-phospho-D-ribosyl)glycinamide + H+ + 5,6,7,8-Tetrahydrofolate  (cytosol)
   Genes: 234621.6.1918_4.peg or 234621.6.4973_3.peg

8. Phosphoribosylformylglycinamidine Synthase, EC 6.3.5.3
   ATP + N2-Formyl-N1-(5-phospho-D-ribosyl)glycinamide + L-glutamine + H2O -> ADP + 2-(Formamido)-N1-(5-phospho-D-ribosyl)acetamidine + L-glutamate + H+ + phosphate  (cytosol)
   Genes: 234621.6.1505_7.peg or 234621.6.1506_6.peg or 234621.6.5387_5.peg

9. phosphoribosylaminoimidazole synthase, EC 6.3.3.1
   ATP + 2-(Formamido)-N1-(5-phospho-D-ribosyl)acetamidine -> ADP + 5-amino-1-(5-phospho-D-ribosyl)imidazole + 2 H+ + phosphate  (cytosol)
   Genes: 234621.6.5379_8.peg

10. Phosphoribosylaminoimidazole carboxylase, EC 4.1.1.21
   5-amino-1-(5-phospho-D-ribosyl)imidazole + ATP + Bicarbonate -> 5-amino-1-(5-phospho-D-ribosyl)imidazole-4-carboxylate + ADP + H+ + phosphate  (cytosol)
   Genes: 234621.6.2638_9.peg or 234621.6.2639_22.peg

11. phosphoribosylaminoimidazolesuccinocarboxamide synthase, EC 6.3.2.6
   5-amino-1-(5-phospho-D-ribosyl)imidazole-4-carboxylate + L-aspartate + ATP -> (S)-2-[5-Amino-1-(5-phospho-D-ribosyl)imidazole-4-carboxamido]succinate + ADP + H+ + phosphate  (cytosol)
   Genes: 234621.6.1492_10.peg

12. GAR transformylase-T, EC 2.1.2.-
   ATP + Formate + N1-(5-Phospho-D-ribosyl)glycinamide -> ADP + N2-Formyl-N1-(5-phospho-D-ribosyl)glycinamide + H+ + phosphate  (cytosol)
   Genes: g.461.peg.1124

Genes: 234621.6.peg.1482, 234621.6.4972_12.peg, 234621.6.2638_9.peg, 234621.6.2639_22.peg, 234621.6.1918_4.peg, 234621.6.4973_3.peg, g.461.peg.1124, 234621.6.5383.peg, 234621.6.1469.peg, 234621.6.5379_8.peg, 234621.6.1492_10.peg, 234621.6.1505_7.peg, 234621.6.1506_6.peg, 234621.6.5387_5.peg